A KEGG organism pathway
Organism: Radiobacillus kanasensis (Prokaryotes > Bacteria > Bacilli > Radiobacillus) (part 1 of 2)
Derived from the reference map by orthology, which does not show that the pathway is active here.

[Reaction sequence 1]
Step 1: GTP => 2,5-Diamino-6-(5-phospho-D-ribosylamino)pyrimidin-4(3H)-one. GTP + 4 H2O <=> Formate + 2,5-Diamino-6-(5-phospho-D-ribosylamino)pyrimidin-4(3H)-one + 2 Orthophosphate (R00425, EC 3.5.4.25). Catalysed by 3,4-dihydroxy 2-butanone 4-phosphate synthase / GTP cyclohydrolase II: KO561_04965.
Step 2: 2,5-Diamino-6-(5-phospho-D-ribosylamino)pyrimidin-4(3H)-one => 5-Amino-6-(5'-phosphoribosylamino)uracil. 2,5-Diamino-6-(5-phospho-D-ribosylamino)pyrimidin-4(3H)-one + H2O <=> 5-Amino-6-(5'-phosphoribosylamino)uracil + Ammonia (R03459, EC 3.5.4.26). Catalysed by diaminohydroxyphosphoribosylaminopyrimidine deaminase / 5-amino-6-(5-phosphoribosylamino)uracil reductase: ribD (KO561_04955).
Step 3: 5-Amino-6-(5'-phosphoribosylamino)uracil => 5-Amino-6-(5'-phospho-D-ribitylamino)uracil. 5-Amino-6-(5'-phospho-D-ribitylamino)uracil + NADP+ <=> 5-Amino-6-(5'-phosphoribosylamino)uracil + NADPH + H+ (R03458, EC 1.1.1.193). Catalysed by diaminohydroxyphosphoribosylaminopyrimidine deaminase / 5-amino-6-(5-phosphoribosylamino)uracil reductase: ribD.
Step 4: 5-Amino-6-(5'-phospho-D-ribitylamino)uracil => 5-Amino-6-(1-D-ribitylamino)uracil. 5-Amino-6-(5'-phospho-D-ribitylamino)uracil + H2O <=> 5-Amino-6-(1-D-ribitylamino)uracil + Orthophosphate (R07280, EC 3.1.3.104). Catalysed by 5-amino-6-(5-phospho-D-ribitylamino)uracil phosphatase: KO561_03250, KO561_06285.
Step 5: New starting compound: D-Ribulose 5-phosphate => L-3,4-Dihydroxybutan-2-one 4-phosphate. D-Ribulose 5-phosphate <=> L-3,4-Dihydroxybutan-2-one 4-phosphate + Formate (R07281, EC 4.1.99.12). Catalysed by 3,4-dihydroxy 2-butanone 4-phosphate synthase / GTP cyclohydrolase II: KO561_04965.
Step 6: 5-Amino-6-(1-D-ribitylamino)uracil + L-3,4-Dihydroxybutan-2-one 4-phosphate => 6,7-Dimethyl-8-(D-ribityl)lumazine. 5-Amino-6-(1-D-ribitylamino)uracil + L-3,4-Dihydroxybutan-2-one 4-phosphate <=> 6,7-Dimethyl-8-(D-ribityl)lumazine + 2 H2O + Orthophosphate (R04457, EC 2.5.1.78). Catalysed by 6,7-dimethyl-8-ribityllumazine synthase: ribE (KO561_04970).
Step 7: 6,7-Dimethyl-8-(D-ribityl)lumazine => Riboflavin. 2 6,7-Dimethyl-8-(D-ribityl)lumazine <=> Riboflavin + 5-Amino-6-(1-D-ribitylamino)uracil (R00066, EC 2.5.1.9). Catalysed by riboflavin synthase: ribE (KO561_04960).
Step 8: Riboflavin => FMN. ATP + Riboflavin <=> ADP + FMN (R00549, EC 2.7.1.26). Catalysed by riboflavin kinase / FMN adenylyltransferase: KO561_09100.
Step 9: FMN => FAD. ATP + FMN <=> Diphosphate + FAD (R00161, EC 2.7.7.2). Catalysed by riboflavin kinase / FMN adenylyltransferase: KO561_09100.

[Reaction sequence 2]
Step 1: Chorismate <=> Isochorismate (R01717, EC 5.4.4.2). Catalysed by menaquinone-specific isochorismate synthase: KO561_13340.
Step 2: Isochorismate => 2-Succinyl-5-enolpyruvyl-6-hydroxy-3-cyclohexene-1-carboxylate. Isochorismate + 2-Oxoglutarate <=> 2-Succinyl-5-enolpyruvyl-6-hydroxy-3-cyclohexene-1-carboxylate + CO2 (R08165, EC 2.2.1.9). Catalysed by 2-succinyl-5-enolpyruvyl-6-hydroxy-3-cyclohexene-1-carboxylate synthase: menD (KO561_13335).
Step 3: 2-Succinyl-5-enolpyruvyl-6-hydroxy-3-cyclohexene-1-carboxylate => (1R,6R)-6-Hydroxy-2-succinylcyclohexa-2,4-diene-1-carboxylate. 2-Succinyl-5-enolpyruvyl-6-hydroxy-3-cyclohexene-1-carboxylate <=> (1R,6R)-6-Hydroxy-2-succinylcyclohexa-2,4-diene-1-carboxylate + Pyruvate (R08166, EC 4.2.99.20). Catalysed by 2-succinyl-6-hydroxy-2,4-cyclohexadiene-1-carboxylate synthase: menH (KO561_13330).
Step 4: (1R,6R)-6-Hydroxy-2-succinylcyclohexa-2,4-diene-1-carboxylate => 2-Succinylbenzoate. 2-Succinylbenzoate + H2O <=> (1R,6R)-6-Hydroxy-2-succinylcyclohexa-2,4-diene-1-carboxylate (R04031, EC 4.2.1.113). Catalysed by o-succinylbenzoate synthase: menC (KO561_17675).
Step 5: 2-Succinylbenzoate => 2-Succinylbenzoyl-CoA. ATP + 2-Succinylbenzoate + CoA <=> AMP + Diphosphate + 2-Succinylbenzoyl-CoA (R04030, EC 6.2.1.26). Catalysed by o-succinylbenzoate---CoA ligase: KO561_13320.
Step 6: 2-Succinylbenzoyl-CoA => 1,4-Dihydroxy-2-naphthoyl-CoA. 2-Succinylbenzoyl-CoA <=> 1,4-Dihydroxy-2-naphthoyl-CoA + H2O (R07263, EC 4.1.3.36). Catalysed by naphthoate synthase: menB (KO561_13325).
Step 7: 1,4-Dihydroxy-2-naphthoyl-CoA => 1,4-Dihydroxy-2-naphthoate. 1,4-Dihydroxy-2-naphthoyl-CoA + H2O <=> 1,4-Dihydroxy-2-naphthoate + CoA (R07262, EC 3.1.2.28). Catalysed by 1,4-dihydroxy-2-naphthoyl-CoA hydrolase: KO561_01435.
Step 8: 1,4-Dihydroxy-2-naphthoate + all-trans-Polyprenyl diphosphate => Demethylmenaquinol. all-trans-Polyprenyl diphosphate + 1,4-Dihydroxy-2-naphthoate <=> Demethylmenaquinol + Diphosphate + CO2 (R10757, EC 2.5.1.74). Catalysed by 1,4-dihydroxy-2-naphthoate polyprenyltransferase: KO561_13345.
Step 9: Demethylmenaquinol => Menaquinol. Demethylmenaquinol + S-Adenosyl-L-methionine <=> Menaquinol + S-Adenosyl-L-homocysteine (R09736, EC 2.1.1.163). Catalysed by demethylmenaquinone methyltransferase / 2-methoxy-6-polyprenyl-1,4-benzoquinol methylase: menG (KO561_10355).

[Reaction sequence 3]
Step 1: Sulfur-carrier protein => Adenylyl-[sulfur-carrier protein]. Sulfur-carrier protein + ATP <=> Adenylyl-[sulfur-carrier protein] + Diphosphate (R07459, EC 2.7.7.73). Catalysed by sulfur carrier protein ThiS adenylyltransferase: KO561_15315.
Step 2: Adenylyl-[sulfur-carrier protein] => Thiocarboxy-[sulfur-carrier protein]. [Enzyme]-S-sulfanylcysteine + Adenylyl-[sulfur-carrier protein] + Reduced acceptor <=> AMP + Thiocarboxy-[sulfur-carrier protein] + [Enzyme]-cysteine + Acceptor (R07461, EC 2.8.1.4). Catalysed by tRNA uracil 4-sulfurtransferase: thiI (KO561_12585).
Step 3: New starting compound: Glycine => Iminoglycine. Glycine + Oxygen <=> Iminoglycine + Hydrogen peroxide (R07463, EC 1.4.3.19). Catalysed by glycine oxidase: thiO (KO561_15330).
Step 4: 1-Deoxy-D-xylulose 5-phosphate + Iminoglycine + Thiocarboxy-[sulfur-carrier protein] => 2-[(2R,5Z)-2-Carboxy-4-methylthiazol-5(2H)-ylidene]ethyl phosphate. 1-Deoxy-D-xylulose 5-phosphate + Iminoglycine + Thiocarboxy-[sulfur-carrier protein] <=> 2-[(2R,5Z)-2-Carboxy-4-methylthiazol-5(2H)-ylidene]ethyl phosphate + Sulfur-carrier protein + 2 H2O (R10247, EC 2.8.1.10). Catalysed by thiazole synthase: KO561_15320.
Step 5: 2-[(2R,5Z)-2-Carboxy-4-methylthiazol-5(2H)-ylidene]ethyl phosphate <=> 2-(2-Carboxy-4-methylthiazol-5-yl)ethyl phosphate (R09977, EC 5.3.99.10). Catalysed by thiazole tautomerase (transcriptional regulator TenI): tenI (KO561_15335).
Step 6: New starting compound: Aminoimidazole ribotide => 4-Amino-2-methyl-5-(phosphooxymethyl)pyrimidine. Aminoimidazole ribotide + S-Adenosyl-L-methionine <=> 4-Amino-2-methyl-5-(phosphooxymethyl)pyrimidine + 5'-Deoxyadenosine + L-Methionine + Formate + CO (R03472, EC 4.1.99.17). Catalysed by phosphomethylpyrimidine synthase: thiC (KO561_07695).
Step 7: 4-Amino-2-methyl-5-(phosphooxymethyl)pyrimidine => 4-Amino-5-hydroxymethyl-2-methylpyrimidine diphosphate. ATP + 4-Amino-2-methyl-5-(phosphooxymethyl)pyrimidine <=> ADP + 4-Amino-5-hydroxymethyl-2-methylpyrimidine diphosphate (R04509, EC 2.7.4.7). Catalysed by hydroxymethylpyrimidine/phosphomethylpyrimidine kinase: thiD (KO561_13965).
Step 8: 4-Amino-5-hydroxymethyl-2-methylpyrimidine diphosphate + 2-(2-Carboxy-4-methylthiazol-5-yl)ethyl phosphate => Thiamin monophosphate. 4-Amino-5-hydroxymethyl-2-methylpyrimidine diphosphate + 2-(2-Carboxy-4-methylthiazol-5-yl)ethyl phosphate <=> Thiamin monophosphate + Diphosphate + CO2 (R10712, EC 2.5.1.3). Catalysed by thiamine-phosphate pyrophosphorylase: thiE (KO561_13975).
Step 9: Thiamin monophosphate => Thiamin diphosphate. ATP + Thiamin monophosphate <=> ADP + Thiamin diphosphate (R00617, EC 2.7.4.16). Catalysed by thiamine-monophosphate kinase: thiL (KO561_02415).

[Reaction sequence 4 (genes listed for only part of it)]
Step 1: GTP => Formamidopyrimidine nucleoside triphosphate. GTP + H2O <=> Formamidopyrimidine nucleoside triphosphate (R00428, EC 3.5.4.16). Catalysed by GTP cyclohydrolase IB: folE2 (KO561_09530).
Step 2: Formamidopyrimidine nucleoside triphosphate => 2,5-Diaminopyrimidine nucleoside triphosphate. Formamidopyrimidine nucleoside triphosphate + H2O <=> 2,5-Diaminopyrimidine nucleoside triphosphate + Formate (R05046, EC 3.5.4.16). Catalysed by GTP cyclohydrolase IB: folE2.
Step 3: 2,5-Diaminopyrimidine nucleoside triphosphate <=> 2,5-Diamino-6-(5'-triphosphoryl-3',4'-trihydroxy-2'-oxopentyl)-amino-4-oxopyrimidine (R05048, EC 3.5.4.16). Catalysed by GTP cyclohydrolase IB: folE2.
Step 4: 2,5-Diamino-6-(5'-triphosphoryl-3',4'-trihydroxy-2'-oxopentyl)-amino-4-oxopyrimidine => 7,8-Dihydroneopterin 3'-triphosphate. 7,8-Dihydroneopterin 3'-triphosphate + H2O <=> 2,5-Diamino-6-(5'-triphosphoryl-3',4'-trihydroxy-2'-oxopentyl)-amino-4-oxopyrimidine (R04639, EC 3.5.4.16). Catalysed by GTP cyclohydrolase IB: folE2.
Step 5: 7,8-Dihydroneopterin 3'-triphosphate => Dihydroneopterin phosphate. Reaction R04638. No gene is listed for this step.
Step 6: Dihydroneopterin phosphate => 7,8-Dihydroneopterin. Reaction R04621. No gene is listed for this step.
  Alternative to steps 5-6: 7,8-Dihydroneopterin 3'-triphosphate => 7,8-Dihydroneopterin. 7,8-Dihydroneopterin 3'-triphosphate + 3 H2O <=> 7,8-Dihydroneopterin + 3 Orthophosphate (R04620, EC 3.1.3.1). Catalysed by alkaline phosphatase: KO561_07050, KO561_07055.
Step 7: 7,8-Dihydroneopterin => 6-(Hydroxymethyl)-7,8-dihydropterin. 7,8-Dihydroneopterin <=> Glycolaldehyde + 6-(Hydroxymethyl)-7,8-dihydropterin (R03504, EC 4.1.2.25). Catalysed by 7,8-dihydroneopterin aldolase/epimerase/oxygenase: folB (KO561_20340).
Step 8: 6-(Hydroxymethyl)-7,8-dihydropterin => 6-Hydroxymethyl-7,8-dihydropterin diphosphate. ATP + 6-(Hydroxymethyl)-7,8-dihydropterin <=> AMP + 6-Hydroxymethyl-7,8-dihydropterin diphosphate (R03503, EC 2.7.6.3). Catalysed by 2-amino-4-hydroxy-6-hydroxymethyldihydropteridine diphosphokinase: folK (KO561_20345).
Step 9: From the product of step 7: 6-(Hydroxymethyl)-7,8-dihydropterin => Dihydropteroate. 6-(Hydroxymethyl)-7,8-dihydropterin + 4-Aminobenzoate <=> Dihydropteroate + H2O (R03066, EC 2.5.1.15). Catalysed by dihydropteroate synthase: folP (KO561_20335).
Step 10: From the product of step 8: 6-Hydroxymethyl-7,8-dihydropterin diphosphate => Dihydropteroate. 6-Hydroxymethyl-7,8-dihydropterin diphosphate + 4-Aminobenzoate <=> Diphosphate + Dihydropteroate (R03067, EC 2.5.1.15). Catalysed by dihydropteroate synthase: folP.
Step 11: Dihydropteroate => Dihydrofolate. ATP + Dihydropteroate + L-Glutamate <=> ADP + Orthophosphate + Dihydrofolate (R02237, EC 6.3.2.12, 6.3.2.17). Catalysed by dihydrofolate synthase / folylpolyglutamate synthase: KO561_12015.
Step 12: Dihydrofolate <=> Tetrahydrofolate. Tetrahydrofolate + NAD+ <=> Dihydrofolate + NADH + H+ (R00936, EC 1.5.1.3). Catalysed by dihydrofolate reductase: KO561_10045. Alternatively: Tetrahydrofolate + NADP+ <=> Dihydrofolate + NADPH + H+ (R00939, EC 1.5.1.3). Catalysed by dihydrofolate reductase: KO561_10045.

[Reaction sequence 5]
Step 1: UMP <=> UDP. ATP + UMP <=> ADP + UDP (R00158, EC 2.7.4.22). Catalysed by uridylate kinase: pyrH (KO561_09020), pyrH (KO561_16510).
Step 2: UDP <=> UTP. ATP + UDP <=> ADP + UTP (R00156, EC 2.7.4.6). Catalysed by nucleoside-diphosphate kinase: ndk (KO561_10345).
Step 3: UTP => CTP. ATP + UTP + Ammonia <=> ADP + Orthophosphate + CTP (R00571, EC 6.3.4.2). Catalysed by CTP synthase: KO561_17570. Alternatively: ATP + UTP + L-Glutamine + H2O <=> ADP + Orthophosphate + CTP + L-Glutamate (R00573, EC 6.3.4.2). Catalysed by CTP synthase: KO561_17570.
Step 4: CTP <=> CDP. ATP + CDP <=> ADP + CTP (R00570, EC 2.7.4.6). Catalysed by nucleoside-diphosphate kinase: ndk.

[Reaction sequence 6]
Step 1: L-Valine <=> 3-Methyl-2-oxobutanoic acid. L-Valine + 2-Oxoglutarate <=> 3-Methyl-2-oxobutanoic acid + L-Glutamate (R01214, EC 2.6.1.42). Catalysed by branched-chain amino acid aminotransferase: ilvE (KO561_07845), KO561_09655.
Step 2: 3-Methyl-2-oxobutanoic acid => 2-Dehydropantoate. 5,10-Methylenetetrahydrofolate + 3-Methyl-2-oxobutanoic acid + H2O <=> Tetrahydrofolate + 2-Dehydropantoate (R01226, EC 2.1.2.11). Catalysed by 3-methyl-2-oxobutanoate hydroxymethyltransferase: panB (KO561_10220).
Step 3: 2-Dehydropantoate => (R)-Pantoate. (R)-Pantoate + NADP+ <=> 2-Dehydropantoate + NADPH + H+ (R02472, EC 1.1.1.169). Catalysed by 2-dehydropantoate 2-reductase: KO561_15055.
Step 4: New starting compound: L-Aspartate => beta-Alanine. L-Aspartate <=> beta-Alanine + CO2 (R00489, EC 4.1.1.11). Catalysed by aspartate 1-decarboxylase: panD (KO561_10210).
Step 5: (R)-Pantoate + beta-Alanine => Pantothenate. ATP + (R)-Pantoate + beta-Alanine <=> AMP + Diphosphate + Pantothenate (R02473, EC 6.3.2.1). Catalysed by pantoate--beta-alanine ligase: panC (KO561_10215).

[Reaction sequence 7]
Step 1: Pantothenate => D-4'-Phosphopantothenate. ATP + Pantothenate <=> ADP + D-4'-Phosphopantothenate (R03018, EC 2.7.1.33). Catalysed by type II pantothenate kinase: coaW (KO561_06855).
Step 2: D-4'-Phosphopantothenate => (R)-4'-Phosphopantothenoyl-L-cysteine. CTP + D-4'-Phosphopantothenate + L-Cysteine <=> CMP + Diphosphate + (R)-4'-Phosphopantothenoyl-L-cysteine (R04231, EC 6.3.2.5). Catalysed by phosphopantothenoylcysteine decarboxylase / phosphopantothenate---cysteine ligase: coaBC (KO561_08600).
Step 3: (R)-4'-Phosphopantothenoyl-L-cysteine => Pantetheine 4'-phosphate. (R)-4'-Phosphopantothenoyl-L-cysteine <=> Pantetheine 4'-phosphate + CO2 (R03269, EC 4.1.1.36). Catalysed by phosphopantothenoylcysteine decarboxylase / phosphopantothenate---cysteine ligase: coaBC.
Step 4: Pantetheine 4'-phosphate => Dephospho-CoA. ATP + Pantetheine 4'-phosphate <=> Diphosphate + Dephospho-CoA (R03035, EC 2.7.7.3). Catalysed by pantetheine-phosphate adenylyltransferase: coaD (KO561_08305).
Step 5: Dephospho-CoA => CoA. ATP + Dephospho-CoA <=> ADP + CoA (R00130, EC 2.7.1.24). Catalysed by dephospho-CoA kinase: coaE (KO561_12385).

[Reaction sequence 8]
Step 1: GTP => (8S)-3',8-Cyclo-7,8-dihydroguanosine 5'-triphosphate. GTP + S-Adenosyl-L-methionine + Reduced acceptor <=> (8S)-3',8-Cyclo-7,8-dihydroguanosine 5'-triphosphate + 5'-Deoxyadenosine + L-Methionine + Acceptor (R09394, EC 4.1.99.22). Catalysed by GTP 3',8-cyclase: moaA (KO561_14025).
Step 2: (8S)-3',8-Cyclo-7,8-dihydroguanosine 5'-triphosphate => Precursor Z. (8S)-3',8-Cyclo-7,8-dihydroguanosine 5'-triphosphate + H2O <=> Precursor Z + Diphosphate (R11372, EC 4.6.1.17). Catalysed by cyclic pyranopterin monophosphate synthase: moaC (KO561_13980).
Step 3: Precursor Z => Molybdopterin. Precursor Z + 2 Thiocarboxy-[sulfur-carrier protein] <=> Molybdopterin + 2 Sulfur-carrier protein (R09395, EC 2.8.1.12). Catalysed by molybdopterin synthase catalytic subunit: KO561_14010.
Step 4: Molybdopterin => Adenylated molybdopterin. ATP + Molybdopterin <=> Diphosphate + Adenylated molybdopterin (R09726, EC 2.7.7.75). Catalysed by molybdopterin adenylyltransferase: KO561_14000.
Step 5: Adenylated molybdopterin => Molybdoenzyme molybdenum cofactor. Adenylated molybdopterin + Molybdate <=> Molybdoenzyme molybdenum cofactor + AMP + H2O (R09735, EC 2.10.1.1). Catalysed by molybdopterin molybdotransferase: KO561_14015.

[Reaction sequence 9]
Step 1: IMP => N6-(1,2-Dicarboxyethyl)-AMP. GTP + IMP + L-Aspartate <=> GDP + Orthophosphate + N6-(1,2-Dicarboxyethyl)-AMP (R01135, EC 6.3.4.4). Catalysed by adenylosuccinate synthase: KO561_19880.
Step 2: N6-(1,2-Dicarboxyethyl)-AMP => AMP. N6-(1,2-Dicarboxyethyl)-AMP <=> Fumarate + AMP (R01083, EC 4.3.2.2). Catalysed by adenylosuccinate lyase: purB (KO561_02790).
Step 3: AMP => ADP. ATP + AMP <=> 2 ADP (R00127, EC 2.7.4.3). Catalysed by adenylate kinase: KO561_00545.
Step 4: ADP => ATP. ATP + NDP <=> ADP + Nucleoside triphosphate (R00331, EC 2.7.4.6). Catalysed by nucleoside-diphosphate kinase: ndk.

[Reaction sequence 10]
Step 1: Octanoyl-[acp] => [Glycine cleavage system H]-N6-octanoyl-L-lysine. Octanoyl-[acp] + Glycine cleavage system H <=> [Glycine cleavage system H]-N6-octanoyl-L-lysine + Acyl-carrier protein (R12428, EC 2.3.1.181). Catalysed by lipoyl(octanoyl) transferase: KO561_05930.
Step 2: [Glycine cleavage system H]-N6-octanoyl-L-lysine => Dihydrolipoylprotein. [Glycine cleavage system H]-N6-octanoyl-L-lysine + [Fe-S] cluster scaffold protein carrying a [4Fe-4S]2+ cluster + 2 S-Adenosyl-L-methionine + 2 Reduced [2Fe-2S] ferredoxin + 8 H+ <=> Dihydrolipoylprotein + [Fe-S] cluster scaffold protein + 2 Hydrogen sulfide + 4 Fe2+ + 2 L-Methionine + 2 5'-Deoxyadenosine + 2 Oxidized [2Fe-2S] ferredoxin (R12424, EC 2.8.1.8). Catalysed by lipoyl synthase: lipA (KO561_05925).
Step 3: Dihydrolipoylprotein => Enzyme N6-(dihydrolipoyl)lysine. Dihydrolipoylprotein + Lipoyl-carrier protein E2 <=> Glycine cleavage system H + Enzyme N6-(dihydrolipoyl)lysine (R12432, EC 2.3.1.204). Catalysed by lipoyl-[GcvH]:protein N-lipoyltransferase: KO561_17670.

[Reaction sequence 11 (genes listed for only part of it)]
Step 1: L-Glutamate => L-Glutamyl-tRNA(Glu). tRNA(Glu) + L-Glutamate + ATP <=> L-Glutamyl-tRNA(Glu) + Diphosphate + AMP (R05578, EC 6.1.1.24). Catalysed by nondiscriminating glutamyl-tRNA synthetase: gltX (KO561_00325).
Step 2: L-Glutamyl-tRNA(Glu) => (S)-4-Amino-5-oxopentanoate. L-Glutamyl-tRNA(Glu) + NADPH + H+ <=> (S)-4-Amino-5-oxopentanoate + tRNA(Glu) + NADP+ (R04109, EC 1.2.1.70). Catalysed by glutamyl-tRNA reductase: hemA (KO561_12120).
Step 3: (S)-4-Amino-5-oxopentanoate => 5-Aminolevulinate. 5-Aminolevulinate <=> (S)-4-Amino-5-oxopentanoate (R02272, EC 5.4.3.8). Catalysed by glutamate-1-semialdehyde 2,1-aminomutase: KO561_04060, hemL (KO561_12095).
Step 4: 5-Aminolevulinate => Porphobilinogen. 2 5-Aminolevulinate <=> Porphobilinogen + 2 H2O (R00036, EC 4.2.1.24). Catalysed by porphobilinogen synthase: hemB (KO561_12100).
Step 5: Porphobilinogen => Hydroxymethylbilane. 4 Porphobilinogen + H2O <=> Hydroxymethylbilane + 4 Ammonia (R00084, EC 2.5.1.61). Catalysed by hydroxymethylbilane synthase: hemC (KO561_12110).
Step 6: Hydroxymethylbilane => Uroporphyrinogen III. Reaction R03165. No gene is listed for this step.
Step 7: Uroporphyrinogen III => Coproporphyrinogen III. Uroporphyrinogen III <=> Coproporphyrinogen III + 4 CO2 (R03197, EC 4.1.1.37). Catalysed by uroporphyrinogen decarboxylase: hemE (KO561_06080).
Step 8: Coproporphyrinogen III => Protoporphyrinogen IX. Reaction R03220 or R06895. No gene is listed for this step.
Step 9: Protoporphyrinogen IX => Protoporphyrin. Protoporphyrinogen IX + 3 Oxygen <=> Protoporphyrin + 3 Hydrogen peroxide (R03222, EC 1.3.3.4). Catalysed by protoporphyrinogen/coproporphyrinogen III oxidase: hemY (KO561_06090).
Step 10: Protoporphyrin => Heme. Protoporphyrin + Fe2+ <=> Heme + 2 H+ (R00310, EC 4.98.1.1). Catalysed by protoporphyrin/coproporphyrin ferrochelatase: hemH (KO561_06085).

This pathway is Biosynthesis of cofactors - Radiobacillus kanasensis.
KEGG pathway rax01240
Class: Pathway map
